Phenylalanine metabolism in Bacillus cereus VD131
Subsystem of AGORA2 Bacillus cereus VD131, a genome-scale metabolic model of Bacillus cereus VD131, version 2.01. It holds 18 reactions and 39 genes.

1. 3-deoxy-D-arabino-heptulosonate 7-phosphate synthetase (DDPA), EC 4.1.2.15
   D-Erythrose 4-phosphate + H2O + Phosphoenolpyruvate → 2-Dehydro-3-deoxy-D-arabino-heptonate 7-phosphate + phosphate  (cytosol)
   Genes: (IIS_RS20330 or IIS_RS29275) and unknown genes

2. 3-dehydroquinate synthase (DHQS), EC 4.2.3.4
   2-Dehydro-3-deoxy-D-arabino-heptonate 7-phosphate → 3-Dehydroquinate + phosphate  (cytosol)
   Genes: IIS_RS13525 or WP_016108081.1

3. 3-dehydroquinate dehydratase, irreversible (DHQTi), EC 4.2.1.10
   3-Dehydroquinate → 3-Dehydroshikimate + H2O  (cytosol)
   Genes: IIS_RS26825 or WP_000735144.1

4. 3-Dehydroshikimate hydro-lyase (DHSKDH), EC 4.2.1.118
   3-Dehydroshikimate → Protocatechuate + H2O  (cytosol)
   Genes: WP_000877704.1

5. shikimate dehydrogenase (SHK3Dr), EC 1.1.1.25
   3-Dehydroshikimate + H+ + NADPH ⇌ NADP+ + Shikimate  (cytosol)
   Genes: IIS_RS27505 or WP_000812081.1

6. shikimate kinase (SHKK), EC 2.7.1.71
   ATP + Shikimate → ADP + H+ + Shikimate 5-phosphate  (cytosol)
   Genes: 1053232.3.4505_1.peg

7. 3-phosphoshikimate 1-carboxyvinyltransferase (PSCVT), EC 2.5.1.19
   Phosphoenolpyruvate + Shikimate 5-phosphate ⇌ 5-O-(1-Carboxyvinyl)-3-phosphoshikimate + phosphate  (cytosol)
   Genes: 1053232.3.3119_6.peg

8. chorismate synthase (CHORS), EC 4.2.3.5
   5-O-(1-Carboxyvinyl)-3-phosphoshikimate → chorismate + phosphate  (cytosol)
   Genes: 1053232.3.1714_9.peg or 1053232.3.3122_9.peg

9. chorismate mutase (CHORM), EC 5.4.99.5
   chorismate → Prephenate  (cytosol)
   Genes: 1053232.3.3123_10.peg or 1053232.3.4965_10.peg

10. L-arogenate aminotransferase (LAGAT)
   L-Arogenate + 2-Oxoglutarate ⇌ L-glutamate + Prephenate  (cytosol)
   Genes: IIS_RS12725 or WP_000537092.1

11. Phenylalanine Transaminase (PHETA1), EC 2.6.1.1, 2.6.1.42, 2.6.1.5, 2.6.1.57, 2.6.1.58, 2.6.1.9
   2-Oxoglutarate + L-phenylalanine ⇌ L-glutamate + keto-phenylpyruvate  (cytosol)
   Genes: 1053232.3.1716_17_20.peg or 1053232.3.1716_17_20.peg or 1053232.3.1743_16_21.peg or 1053232.3.1743_16_21.peg or 1053232.3.2144_21.peg or 1053232.3.2741_21.peg or 1053232.3.2773_21.peg or 1053232.3.2833_21.peg or 1053232.3.2901_21.peg or 1053232.3.3121_17_20.peg or 1053232.3.3121_17_20.peg or 1053232.3.3227_21.peg or 1053232.3.3931_21.peg or 1053232.3.5630_21.peg or 1053232.3.5635_21.peg

12. D-Phenylalanine:2-oxoglutarate aminotransferase (PHEAT)
   2-Oxoglutarate + D-Phenylalanine ⇌ D-Glutamate + keto-phenylpyruvate  (cytosol)
   Genes: WP_016108308.1 or WP_002060282.1

13. Phenylpyruvate:Oxygen Oxidoreductase (Hydroxylating, Decarboxylating) (PPOR), EC 1.13.11.27
   O2 + keto-phenylpyruvate → 2-Hydroxyphenylacetate + CO2  (cytosol)
   Genes: (WP_000810910.1 or IIS_RS06070) or (IIS_RS06070 or WP_000810910.1)

14. L-arogenate:2-oxoglutarate aminotransferase (LARGNAT), EC 2.6.1.57
   L-Arogenate + Oxaloacetate ⇌ L-aspartate + Prephenate  (cytosol)
   Genes: 1053232.3.1716_17_20.peg or 1053232.3.1716_17_20.peg or 1053232.3.1743_16_21.peg or 1053232.3.1743_16_21.peg or 1053232.3.2144_21.peg or 1053232.3.2741_21.peg or 1053232.3.2773_21.peg or 1053232.3.2833_21.peg or 1053232.3.2901_21.peg or 1053232.3.3121_17_20.peg or 1053232.3.3121_17_20.peg or 1053232.3.3227_21.peg or 1053232.3.3931_21.peg or 1053232.3.5630_21.peg or 1053232.3.5635_21.peg

15. prephenate dehydratase (PPNDH), EC 4.2.1.51
   H+ + Prephenate → CO2 + H2O + keto-phenylpyruvate  (cytosol)
   Genes: 1053232.3.4711_13.peg

16. 3,4-dihydroxy-L-phenylalanine:oxygen oxidoreductase (deaminating) (DHLPHEOR)
   2 L-dopa ⇌ 2 3-(4-hydroxyphenyl)pyruvate + 2 Ammonium  (cytosol)
   Genes: WP_000495238.1

17. HMR_6802, EC 2.1.1.-
   N-methyltyraminium + S-Adenosyl-L-methionine → Hordenine + S-Adenosyl-L-homocysteine + H+  (cytosol)
   Genes: IIS_RS11960 or WP_016108015.1

18. L-Phenylalanine ammonia-lyase (PhAL)
   L-phenylalanine ⇌ trans-Cinnamate + Ammonium  (cytosol)
   Genes: WP_016108912.1 or IIS_RS23510

Genes: 1053232.3.3123_10.peg, 1053232.3.4965_10.peg, 1053232.3.1714_9.peg, 1053232.3.3122_9.peg, IIS_RS20330, IIS_RS29275, WP_000495238.1, IIS_RS13525, WP_016108081.1, IIS_RS26825, WP_000735144.1, WP_000877704.1, IIS_RS11960, WP_016108015.1, IIS_RS12725, WP_000537092.1, 1053232.3.1716_17_20.peg, 1053232.3.1743_16_21.peg, 1053232.3.2144_21.peg, 1053232.3.2741_21.peg, 1053232.3.2773_21.peg, 1053232.3.2833_21.peg, 1053232.3.2901_21.peg, 1053232.3.3121_17_20.peg, 1053232.3.3227_21.peg, 1053232.3.3931_21.peg, 1053232.3.5630_21.peg, 1053232.3.5635_21.peg, WP_016108308.1, WP_002060282.1, 1053232.3.4711_13.peg, WP_000810910.1, IIS_RS06070, 1053232.3.3119_6.peg, WP_016108912.1, IIS_RS23510, IIS_RS27505, WP_000812081.1, 1053232.3.4505_1.peg